AGORA2 Blautia nov ERR2230061: Transport, extracellular (part 2 of 2)
Organism: Blautia nov ERR2230061
133 reactions and 156 genes.

- Glycylleucine [extracellular space] + proton [extracellular space] -> Glycylleucine [cytosol] + proton [cytosol]. Transport of Glycylleucine by the Apical Pept1 Amino Acid Transporters, encoded by (ERR2230061.contigs.RAST.CDS.4286 or ERR2230061.contigs.RAST.CDS.1060 or ERR2230061.contigs.RAST.CDS.1240 or ERR2230061.contigs.RAST.CDS.3011 or ERR2230061.contigs.RAST.CDS.2197 or ERR2230061.contigs.RAST.CDS.460 or ERR2230061.contigs.RAST.CDS.463 or ERR2230061.contigs.RAST.CDS.2771 or ERR2230061.contigs.RAST.CDS.1372) or (ERR2230061.contigs.RAST.CDS.2199 or ERR2230061.contigs.RAST.CDS.458 or ERR2230061.contigs.RAST.CDS.1058 or ERR2230061.contigs.RAST.CDS.4284 or ERR2230061.contigs.RAST.CDS.1370 or ERR2230061.contigs.RAST.CDS.1238) or (ERR2230061.contigs.RAST.CDS.2196 or ERR2230061.contigs.RAST.CDS.4285 or ERR2230061.contigs.RAST.CDS.2770 or ERR2230061.contigs.RAST.CDS.1059 or ERR2230061.contigs.RAST.CDS.1371 or ERR2230061.contigs.RAST.CDS.461 or ERR2230061.contigs.RAST.CDS.464 or ERR2230061.contigs.RAST.CDS.1239 or ERR2230061.contigs.RAST.CDS.3271 or ERR2230061.contigs.RAST.CDS.3012) or (ERR2230061.contigs.RAST.CDS.4282 or ERR2230061.contigs.RAST.CDS.1056 or ERR2230061.contigs.RAST.CDS.3013 or ERR2230061.contigs.RAST.CDS.2195 or ERR2230061.contigs.RAST.CDS.4311 or ERR2230061.contigs.RAST.CDS.462 or ERR2230061.contigs.RAST.CDS.1373 or ERR2230061.contigs.RAST.CDS.3272 or ERR2230061.contigs.RAST.CDS.465 or ERR2230061.contigs.RAST.CDS.1236 or ERR2230061.contigs.RAST.CDS.2769).
- ATP [cytosol] + Glycyl-L-methionine [extracellular space] + Water [cytosol] -> ADP [cytosol] + Glycyl-L-methionine [cytosol] + proton [cytosol] + hydrogenphosphate [cytosol]. Glycyl-L-methionine transport via ABC system, encoded by (ERR2230061.contigs.RAST.CDS.4286 or ERR2230061.contigs.RAST.CDS.3011 or ERR2230061.contigs.RAST.CDS.2197 or ERR2230061.contigs.RAST.CDS.1240 or ERR2230061.contigs.RAST.CDS.1060 or ERR2230061.contigs.RAST.CDS.1372 or ERR2230061.contigs.RAST.CDS.2771 or ERR2230061.contigs.RAST.CDS.460 or ERR2230061.contigs.RAST.CDS.463) or (ERR2230061.contigs.RAST.CDS.1058 or ERR2230061.contigs.RAST.CDS.4284 or ERR2230061.contigs.RAST.CDS.1370 or ERR2230061.contigs.RAST.CDS.1238 or ERR2230061.contigs.RAST.CDS.2199 or ERR2230061.contigs.RAST.CDS.458) or (ERR2230061.contigs.RAST.CDS.464 or ERR2230061.contigs.RAST.CDS.1239 or ERR2230061.contigs.RAST.CDS.1371 or ERR2230061.contigs.RAST.CDS.461 or ERR2230061.contigs.RAST.CDS.2770 or ERR2230061.contigs.RAST.CDS.1059 or ERR2230061.contigs.RAST.CDS.3271 or ERR2230061.contigs.RAST.CDS.3012 or ERR2230061.contigs.RAST.CDS.2196 or ERR2230061.contigs.RAST.CDS.4285) or (ERR2230061.contigs.RAST.CDS.2769 or ERR2230061.contigs.RAST.CDS.1236 or ERR2230061.contigs.RAST.CDS.465 or ERR2230061.contigs.RAST.CDS.1373 or ERR2230061.contigs.RAST.CDS.3272 or ERR2230061.contigs.RAST.CDS.4311 or ERR2230061.contigs.RAST.CDS.462 or ERR2230061.contigs.RAST.CDS.2195 or ERR2230061.contigs.RAST.CDS.3013 or ERR2230061.contigs.RAST.CDS.1056 or ERR2230061.contigs.RAST.CDS.4282).
- ATP [cytosol] + Glycylphenylalanine [extracellular space] + Water [cytosol] -> ADP [cytosol] + Glycylphenylalanine [cytosol] + proton [cytosol] + hydrogenphosphate [cytosol]. Glycyl-L-phenylalanine transport via ABC system, encoded by (ERR2230061.contigs.RAST.CDS.2771 or ERR2230061.contigs.RAST.CDS.463 or ERR2230061.contigs.RAST.CDS.460 or ERR2230061.contigs.RAST.CDS.1372 or ERR2230061.contigs.RAST.CDS.4286 or ERR2230061.contigs.RAST.CDS.1060 or ERR2230061.contigs.RAST.CDS.3011 or ERR2230061.contigs.RAST.CDS.2197 or ERR2230061.contigs.RAST.CDS.1240) or (ERR2230061.contigs.RAST.CDS.458 or ERR2230061.contigs.RAST.CDS.2199 or ERR2230061.contigs.RAST.CDS.1058 or ERR2230061.contigs.RAST.CDS.4284 or ERR2230061.contigs.RAST.CDS.1370 or ERR2230061.contigs.RAST.CDS.1238) or (ERR2230061.contigs.RAST.CDS.3012 or ERR2230061.contigs.RAST.CDS.3271 or ERR2230061.contigs.RAST.CDS.464 or ERR2230061.contigs.RAST.CDS.1239 or ERR2230061.contigs.RAST.CDS.1059 or ERR2230061.contigs.RAST.CDS.2770 or ERR2230061.contigs.RAST.CDS.461 or ERR2230061.contigs.RAST.CDS.1371 or ERR2230061.contigs.RAST.CDS.4285 or ERR2230061.contigs.RAST.CDS.2196) or (ERR2230061.contigs.RAST.CDS.4282 or ERR2230061.contigs.RAST.CDS.3013 or ERR2230061.contigs.RAST.CDS.1056 or ERR2230061.contigs.RAST.CDS.2195 or ERR2230061.contigs.RAST.CDS.4311 or ERR2230061.contigs.RAST.CDS.462 or ERR2230061.contigs.RAST.CDS.1373 or ERR2230061.contigs.RAST.CDS.3272 or ERR2230061.contigs.RAST.CDS.1236 or ERR2230061.contigs.RAST.CDS.465 or ERR2230061.contigs.RAST.CDS.2769).
- ATP [cytosol] + Glycylproline [extracellular space] + Water [cytosol] -> ADP [cytosol] + Glycylproline [cytosol] + proton [cytosol] + hydrogenphosphate [cytosol]. Glycyl-L-proline transport via ABC system, encoded by (ERR2230061.contigs.RAST.CDS.1240 or ERR2230061.contigs.RAST.CDS.3011 or ERR2230061.contigs.RAST.CDS.2197 or ERR2230061.contigs.RAST.CDS.1060 or ERR2230061.contigs.RAST.CDS.4286 or ERR2230061.contigs.RAST.CDS.1372 or ERR2230061.contigs.RAST.CDS.460 or ERR2230061.contigs.RAST.CDS.463 or ERR2230061.contigs.RAST.CDS.2771) or (ERR2230061.contigs.RAST.CDS.1370 or ERR2230061.contigs.RAST.CDS.1238 or ERR2230061.contigs.RAST.CDS.4284 or ERR2230061.contigs.RAST.CDS.1058 or ERR2230061.contigs.RAST.CDS.458 or ERR2230061.contigs.RAST.CDS.2199) or (ERR2230061.contigs.RAST.CDS.1239 or ERR2230061.contigs.RAST.CDS.464 or ERR2230061.contigs.RAST.CDS.1371 or ERR2230061.contigs.RAST.CDS.461 or ERR2230061.contigs.RAST.CDS.2770 or ERR2230061.contigs.RAST.CDS.1059 or ERR2230061.contigs.RAST.CDS.3271 or ERR2230061.contigs.RAST.CDS.3012 or ERR2230061.contigs.RAST.CDS.2196 or ERR2230061.contigs.RAST.CDS.4285) or (ERR2230061.contigs.RAST.CDS.3272 or ERR2230061.contigs.RAST.CDS.1373 or ERR2230061.contigs.RAST.CDS.2769 or ERR2230061.contigs.RAST.CDS.1236 or ERR2230061.contigs.RAST.CDS.465 or ERR2230061.contigs.RAST.CDS.3013 or ERR2230061.contigs.RAST.CDS.1056 or ERR2230061.contigs.RAST.CDS.4282 or ERR2230061.contigs.RAST.CDS.462 or ERR2230061.contigs.RAST.CDS.4311 or ERR2230061.contigs.RAST.CDS.2195).
- ATP [cytosol] + Glycyl-L-tyrosine [extracellular space] + Water [cytosol] -> ADP [cytosol] + Glycyl-L-tyrosine [cytosol] + proton [cytosol] + hydrogenphosphate [cytosol]. Glycyl-L-tyrosine transport via ABC system, encoded by (ERR2230061.contigs.RAST.CDS.460 or ERR2230061.contigs.RAST.CDS.463 or ERR2230061.contigs.RAST.CDS.2771 or ERR2230061.contigs.RAST.CDS.1372 or ERR2230061.contigs.RAST.CDS.4286 or ERR2230061.contigs.RAST.CDS.1060 or ERR2230061.contigs.RAST.CDS.1240 or ERR2230061.contigs.RAST.CDS.3011 or ERR2230061.contigs.RAST.CDS.2197) or (ERR2230061.contigs.RAST.CDS.458 or ERR2230061.contigs.RAST.CDS.2199 or ERR2230061.contigs.RAST.CDS.1058 or ERR2230061.contigs.RAST.CDS.4284 or ERR2230061.contigs.RAST.CDS.1370 or ERR2230061.contigs.RAST.CDS.1238) or (ERR2230061.contigs.RAST.CDS.3012 or ERR2230061.contigs.RAST.CDS.3271 or ERR2230061.contigs.RAST.CDS.464 or ERR2230061.contigs.RAST.CDS.1239 or ERR2230061.contigs.RAST.CDS.2770 or ERR2230061.contigs.RAST.CDS.1059 or ERR2230061.contigs.RAST.CDS.461 or ERR2230061.contigs.RAST.CDS.1371 or ERR2230061.contigs.RAST.CDS.4285 or ERR2230061.contigs.RAST.CDS.2196) or (ERR2230061.contigs.RAST.CDS.1236 or ERR2230061.contigs.RAST.CDS.465 or ERR2230061.contigs.RAST.CDS.2769 or ERR2230061.contigs.RAST.CDS.1373 or ERR2230061.contigs.RAST.CDS.3272 or ERR2230061.contigs.RAST.CDS.4311 or ERR2230061.contigs.RAST.CDS.2195 or ERR2230061.contigs.RAST.CDS.462 or ERR2230061.contigs.RAST.CDS.4282 or ERR2230061.contigs.RAST.CDS.3013 or ERR2230061.contigs.RAST.CDS.1056).
- Water [extracellular space] <-> Water [cytosol]. H2O Transport via Diffusion, no gene assigned.
- Hydrogen [cytosol] <-> Hydrogen [extracellular space]. hydrogen transport, no gene assigned.
- ATP [cytosol] + Water [cytosol] + Protoheme [extracellular space] -> ADP [cytosol] + proton [cytosol] + Protoheme [cytosol] + hydrogenphosphate [cytosol]. Heme transport via ABC system (EC 3.6.3.41), no gene assigned.
- ATP [cytosol] + Water [cytosol] + hexanesulfonate [extracellular space] -> ADP [cytosol] + proton [cytosol] + hexanesulfonate [cytosol] + hydrogenphosphate [cytosol]. hexanesulfonate transport via ABC system, encoded by ERR2230061.contigs.RAST.CDS.3782 and unknown genes.
- ATP [cytosol] + Water [cytosol] + Hg2+ [cytosol] -> ADP [cytosol] + proton [cytosol] + Hg2+ [extracellular space] + hydrogenphosphate [cytosol]. Mercury (Hg+2) ABC transporter, encoded by ERR2230061.contigs.RAST.CDS.3962 or ERR2230061.contigs.RAST.CDS.1955 or ERR2230061.contigs.RAST.CDS.483 or ERR2230061.contigs.RAST.CDS.1932 or ERR2230061.contigs.RAST.CDS.315.
- ATP [cytosol] + Water [cytosol] + L-histidine [extracellular space] -> ADP [cytosol] + proton [cytosol] + L-histidine [cytosol] + hydrogenphosphate [cytosol]. L-histidine transport via ABC system (EC 3.6.3.21), encoded by ERR2230061.contigs.RAST.CDS.837 or ERR2230061.contigs.RAST.CDS.239.
- Hypoxanthine [extracellular space] <-> Hypoxanthine [cytosol]. Hypoxanthine Transport, encoded by ERR2230061.contigs.RAST.CDS.1506.
- ATP [cytosol] + Water [cytosol] + L-isoleucine [extracellular space] -> ADP [cytosol] + proton [cytosol] + L-isoleucine [cytosol] + hydrogenphosphate [cytosol]. L-isoleucine transport via ABC system, encoded by ERR2230061.contigs.RAST.CDS.2043 or ERR2230061.contigs.RAST.CDS.2038 or ERR2230061.contigs.RAST.CDS.2041 or ERR2230061.contigs.RAST.CDS.2042 or ERR2230061.contigs.RAST.CDS.2040.
- proton [extracellular space] + L-isoleucine [extracellular space] <-> proton [cytosol] + L-isoleucine [cytosol]. L-isoleucine reversible transport via proton symport, encoded by ERR2230061.contigs.RAST.CDS.3801.
- ATP [cytosol] + Water [cytosol] + Isethionic acid [extracellular space] -> ADP [cytosol] + proton [cytosol] + Isethionic acid [cytosol] + hydrogenphosphate [cytosol]. isethionate transport via ABC system, encoded by unknown genes and ERR2230061.contigs.RAST.CDS.3782.
- L-cysteate(1-) [extracellular space] + ATP [cytosol] + Water [cytosol] -> L-cysteate(1-) [cytosol] + ADP [cytosol] + proton [cytosol] + hydrogenphosphate [cytosol]. L-cysteate transport via ABC system, encoded by unknown genes and ERR2230061.contigs.RAST.CDS.3782.
- ATP [cytosol] + Water [cytosol] + L-leucine [extracellular space] -> ADP [cytosol] + proton [cytosol] + L-leucine [cytosol] + hydrogenphosphate [cytosol]. L-leucine transport via ABC system, encoded by ERR2230061.contigs.RAST.CDS.2043 or ERR2230061.contigs.RAST.CDS.2038 or ERR2230061.contigs.RAST.CDS.2041 or ERR2230061.contigs.RAST.CDS.2042 or ERR2230061.contigs.RAST.CDS.2040.
- proton [extracellular space] + L-leucine [extracellular space] <-> proton [cytosol] + L-leucine [cytosol]. L-leucine reversible transport via proton symport, encoded by ERR2230061.contigs.RAST.CDS.3801.
- proton [extracellular space] + L-lactate [extracellular space] <-> proton [cytosol] + L-lactate [cytosol]. L-Lactate Reversible Transport via Proton Symport, no gene assigned.
- ATP [cytosol] + Water [cytosol] + Maltohexaose [extracellular space] -> ADP [cytosol] + proton [cytosol] + Maltohexaose [cytosol] + hydrogenphosphate [cytosol]. maltohexaose transport via ABC system, encoded by ERR2230061.contigs.RAST.CDS.935 or ERR2230061.contigs.RAST.CDS.962.
- ATP [cytosol] + Water [cytosol] + maltotriose [extracellular space] -> ADP [cytosol] + proton [cytosol] + maltotriose [cytosol] + hydrogenphosphate [cytosol]. Maltotriose transport via ABC system (EC 3.6.3), encoded by unknown genes and (ERR2230061.contigs.RAST.CDS.935 or ERR2230061.contigs.RAST.CDS.962) and unknown gene.
- ATP [cytosol] + Water [cytosol] + Maltose [extracellular space] -> ADP [cytosol] + proton [cytosol] + Maltose [cytosol] + hydrogenphosphate [cytosol]. maltose transport via ABC system (EC 3.6.3.19), encoded by ((ERR2230061.contigs.RAST.CDS.2749 or ERR2230061.contigs.RAST.CDS.4167 or ERR2230061.contigs.RAST.CDS.2730 or ERR2230061.contigs.RAST.CDS.3648) and (ERR2230061.contigs.RAST.CDS.3650 or ERR2230061.contigs.RAST.CDS.4169 or ERR2230061.contigs.RAST.CDS.3955 or ERR2230061.contigs.RAST.CDS.3127) and (ERR2230061.contigs.RAST.CDS.3649 or ERR2230061.contigs.RAST.CDS.2729 or ERR2230061.contigs.RAST.CDS.4168 or ERR2230061.contigs.RAST.CDS.2748)) or ERR2230061.contigs.RAST.CDS.4081 or (unknown gene and (ERR2230061.contigs.RAST.CDS.962 or ERR2230061.contigs.RAST.CDS.935) and unknown gene).
- Maltose [extracellular space] + Phosphoenolpyruvate [cytosol] -> Maltose 6-phosphate [cytosol] + Pyruvate [cytosol]. maltose transport via PEP:Pyr PTS, encoded by unknown genes and (ERR2230061.contigs.RAST.CDS.1944 or ERR2230061.contigs.RAST.CDS.4055 or ERR2230061.contigs.RAST.CDS.278) and unknown gene.
- D-Mannose [extracellular space] + Phosphoenolpyruvate [cytosol] -> D-Mannose 6-phosphate [cytosol] + Pyruvate [cytosol]. D-mannose transport via PEP:Pyr PTS, encoded by unknown genes and (ERR2230061.contigs.RAST.CDS.4055 or ERR2230061.contigs.RAST.CDS.1944 or ERR2230061.contigs.RAST.CDS.278) and unknown genes.
- ATP [cytosol] + Water [cytosol] + L-methionyl-L-alanine [extracellular space] -> ADP [cytosol] + proton [cytosol] + L-methionyl-L-alanine [cytosol] + hydrogenphosphate [cytosol]. L-methionyl-L-alanine transport via ABC system, encoded by (ERR2230061.contigs.RAST.CDS.2771 or ERR2230061.contigs.RAST.CDS.463 or ERR2230061.contigs.RAST.CDS.460 or ERR2230061.contigs.RAST.CDS.1372 or ERR2230061.contigs.RAST.CDS.1060 or ERR2230061.contigs.RAST.CDS.3011 or ERR2230061.contigs.RAST.CDS.2197 or ERR2230061.contigs.RAST.CDS.1240 or ERR2230061.contigs.RAST.CDS.4286) or (ERR2230061.contigs.RAST.CDS.1238 or ERR2230061.contigs.RAST.CDS.1370 or ERR2230061.contigs.RAST.CDS.4284 or ERR2230061.contigs.RAST.CDS.1058 or ERR2230061.contigs.RAST.CDS.2199 or ERR2230061.contigs.RAST.CDS.458) or (ERR2230061.contigs.RAST.CDS.2196 or ERR2230061.contigs.RAST.CDS.4285 or ERR2230061.contigs.RAST.CDS.1059 or ERR2230061.contigs.RAST.CDS.2770 or ERR2230061.contigs.RAST.CDS.461 or ERR2230061.contigs.RAST.CDS.1371 or ERR2230061.contigs.RAST.CDS.1239 or ERR2230061.contigs.RAST.CDS.464 or ERR2230061.contigs.RAST.CDS.3271 or ERR2230061.contigs.RAST.CDS.3012) or (ERR2230061.contigs.RAST.CDS.1056 or ERR2230061.contigs.RAST.CDS.3013 or ERR2230061.contigs.RAST.CDS.4282 or ERR2230061.contigs.RAST.CDS.4311 or ERR2230061.contigs.RAST.CDS.2195 or ERR2230061.contigs.RAST.CDS.462 or ERR2230061.contigs.RAST.CDS.3272 or ERR2230061.contigs.RAST.CDS.1373 or ERR2230061.contigs.RAST.CDS.2769 or ERR2230061.contigs.RAST.CDS.465 or ERR2230061.contigs.RAST.CDS.1236).
- ATP [cytosol] + Water [cytosol] + D-Methionine [extracellular space] -> ADP [cytosol] + proton [cytosol] + D-Methionine [cytosol] + hydrogenphosphate [cytosol]. D-methionine transport via ABC system, encoded by unknown gene and ERR2230061.contigs.RAST.CDS.3101 and ERR2230061.contigs.RAST.CDS.3102.
- ATP [cytosol] + Water [cytosol] + L-Methionine Sulfoxide [extracellular space] -> ADP [cytosol] + proton [cytosol] + L-Methionine Sulfoxide [cytosol] + hydrogenphosphate [cytosol]. L-methionine S-oxide transport via ABC system, encoded by unknown gene and ERR2230061.contigs.RAST.CDS.3101 and ERR2230061.contigs.RAST.CDS.3102.
- ATP [cytosol] + Water [cytosol] + L-methionine-R-sulfoxide [extracellular space] -> ADP [cytosol] + proton [cytosol] + L-methionine-R-sulfoxide [cytosol] + hydrogenphosphate [cytosol]. L-methionine R-oxide transport via ABC system, encoded by unknown gene and ERR2230061.contigs.RAST.CDS.3102 and ERR2230061.contigs.RAST.CDS.3101.
- ATP [cytosol] + Water [cytosol] + L-methionine [extracellular space] -> ADP [cytosol] + proton [cytosol] + L-methionine [cytosol] + hydrogenphosphate [cytosol]. L-methionine transport via ABC system, encoded by ERR2230061.contigs.RAST.CDS.3102 and ERR2230061.contigs.RAST.CDS.3101 and unknown gene.
- Menaquinone 7 [extracellular space] -> Menaquinone 7 [cytosol]. Menaquinone secretion (menaquinone 7), no gene assigned.
- D-Mannitol [extracellular space] + Phosphoenolpyruvate [cytosol] -> D-Mannitol 1-phosphate [cytosol] + Pyruvate [cytosol]. mannitol transport via PEP:Pyr PTS, encoded by unknown gene and (ERR2230061.contigs.RAST.CDS.4055 or ERR2230061.contigs.RAST.CDS.1944 or ERR2230061.contigs.RAST.CDS.278) and unknown genes.
- proton [extracellular space] + Mn2+ [extracellular space] -> proton [cytosol] + Mn2+ [cytosol]. manganese transport in via proton symport, no gene assigned.
- ATP [cytosol] + Water [cytosol] + Molybdate [extracellular space] -> ADP [cytosol] + proton [cytosol] + Molybdate [cytosol] + hydrogenphosphate [cytosol]. molybdate transport via ABC system (EC 3.6.3.29), encoded by ERR2230061.contigs.RAST.CDS.1357.
- ATP [cytosol] + Water [cytosol] + 3-(n-Morpholino)Propanesulfonic Acid [extracellular space] -> ADP [cytosol] + proton [cytosol] + 3-(n-Morpholino)Propanesulfonic Acid [cytosol] + hydrogenphosphate [cytosol]. MOPS transport via ABC system, encoded by ERR2230061.contigs.RAST.CDS.3782 and unknown genes.
- ATP [cytosol] + Water [cytosol] + methanesulfonate [extracellular space] -> ADP [cytosol] + proton [cytosol] + methanesulfonate [cytosol] + hydrogenphosphate [cytosol]. methanesulfonate transport via ABC system (periplasm), encoded by ERR2230061.contigs.RAST.CDS.3782 and unknown genes.
- proton [extracellular space] + Sodium [cytosol] <-> proton [cytosol] + Sodium [extracellular space]. Sodium Proton Antiporter (H:Na Is 1:1), encoded by ERR2230061.contigs.RAST.CDS.753 or (ERR2230061.contigs.RAST.CDS.753 and unknown gene).
- Ammonium [extracellular space] <-> Ammonium [cytosol]. Transport of Ammonium ion (EC 3.2.1.18), no gene assigned.
- proton [extracellular space] + Nitrite [extracellular space] <-> proton [cytosol] + Nitrite [cytosol]. nitrite transport in via proton symport, reversible, encoded by ERR2230061.contigs.RAST.CDS.3077.
- ATP [cytosol] + Water [cytosol] + Nitrate [extracellular space] -> ADP [cytosol] + proton [cytosol] + Nitrate [cytosol] + hydrogenphosphate [cytosol]. nitrate transport via ABC system, encoded by ERR2230061.contigs.RAST.CDS.3783.
- O2 [extracellular space] -> O2 [cytosol]. O2 transport in via diffusion, no gene assigned.
- proton [extracellular space] + octadecanoate (n-C18:0) [extracellular space] -> proton [cytosol] + octadecanoate (n-C18:0) [cytosol]. Octadecanoate transport via proton symport, no gene assigned.
- ATP [cytosol] + Water [cytosol] + Lead [cytosol] -> ADP [cytosol] + proton [cytosol] + Lead [extracellular space] + hydrogenphosphate [cytosol]. Lead (Pb+2) ABC transporter, encoded by ERR2230061.contigs.RAST.CDS.1932 or ERR2230061.contigs.RAST.CDS.1955 or ERR2230061.contigs.RAST.CDS.483 or ERR2230061.contigs.RAST.CDS.315 or ERR2230061.contigs.RAST.CDS.3962.
- proton [extracellular space] + L-phenylalanine [extracellular space] <-> proton [cytosol] + L-phenylalanine [cytosol]. L-phenylalanine reversible transport via proton symport, no gene assigned.
- ATP [cytosol] + Water [cytosol] + hydrogenphosphate [extracellular space] -> ADP [cytosol] + proton [cytosol] + 2 hydrogenphosphate [cytosol]. phosphate transport via ABC system (EC 3.6.3.27), encoded by ERR2230061.contigs.RAST.CDS.4290 and ERR2230061.contigs.RAST.CDS.4291 and ERR2230061.contigs.RAST.CDS.4292 and ERR2230061.contigs.RAST.CDS.4289.
- 3 Sodium [extracellular space] + hydrogenphosphate [extracellular space] -> 3 Sodium [cytosol] + hydrogenphosphate [cytosol]. PIt7ir, encoded by ERR2230061.contigs.RAST.CDS.1819 or ERR2230061.contigs.RAST.CDS.1820 or ERR2230061.contigs.RAST.CDS.3551 or ERR2230061.contigs.RAST.CDS.2244.
- Sodium [extracellular space] + (R)-Pantothenate [extracellular space] -> Sodium [cytosol] + (R)-Pantothenate [cytosol]. Pantothenate sodium symporter, no gene assigned.
- Sodium [extracellular space] + L-proline [extracellular space] <-> Sodium [cytosol] + L-proline [cytosol]. proline transporter, encoded by ERR2230061.contigs.RAST.CDS.3543.
- ATP [cytosol] + Water [cytosol] + Putrescine [extracellular space] -> ADP [cytosol] + proton [cytosol] + hydrogenphosphate [cytosol] + Putrescine [cytosol]. Putrescine-ABC transport (EC 3.6.3.31), encoded by ERR2230061.contigs.RAST.CDS.273 and unknown genes and (ERR2230061.contigs.RAST.CDS.275 or ERR2230061.contigs.RAST.CDS.272) and unknown gene and (ERR2230061.contigs.RAST.CDS.276 or ERR2230061.contigs.RAST.CDS.277) and (ERR2230061.contigs.RAST.CDS.274 or ERR2230061.contigs.RAST.CDS.271).
- proton [extracellular space] + Riboflavin [extracellular space] <-> proton [cytosol] + Riboflavin [cytosol]. riboflavin transport in via proton symport reversible, encoded by ERR2230061.contigs.RAST.CDS.1310 or ERR2230061.contigs.RAST.CDS.309.
- Phosphoenolpyruvate [cytosol] + Salicin [extracellular space] -> Pyruvate [cytosol] + Salicin 6-phosphate [cytosol]. salicin transport via PEP:Pyr PTS, encoded by (ERR2230061.contigs.RAST.CDS.278 or ERR2230061.contigs.RAST.CDS.1944 or ERR2230061.contigs.RAST.CDS.4055) and unknown genes.
- Phosphoenolpyruvate [cytosol] + D-glucitol [extracellular space] -> Pyruvate [cytosol] + D-Sorbitol 6-phosphate [cytosol]. D sorbitol transport via PEPPyr PTS, encoded by (ERR2230061.contigs.RAST.CDS.1944 or ERR2230061.contigs.RAST.CDS.4055 or ERR2230061.contigs.RAST.CDS.278) and unknown genes.
- proton [extracellular space] + L-serine [extracellular space] <-> proton [cytosol] + L-serine [cytosol]. L-serine reversible transport via proton symport, no gene assigned.
- ATP [cytosol] + Water [cytosol] + Siroheme [extracellular space] -> ADP [cytosol] + proton [cytosol] + hydrogenphosphate [cytosol] + Siroheme [cytosol]. Siroheme transport via ABC system, no gene assigned.
- proton [extracellular space] + sulfate [extracellular space] <-> proton [cytosol] + sulfate [cytosol]. sulfate transport in via proton symport, no gene assigned.
- ATP [cytosol] + Water [cytosol] + Spermidine [extracellular space] -> ADP [cytosol] + proton [cytosol] + hydrogenphosphate [cytosol] + Spermidine [cytosol]. spermidine transport via ABC system (EC 3.6.3.31), encoded by unknown genes and ERR2230061.contigs.RAST.CDS.273 and unknown gene and (ERR2230061.contigs.RAST.CDS.275 or ERR2230061.contigs.RAST.CDS.272) and (ERR2230061.contigs.RAST.CDS.271 or ERR2230061.contigs.RAST.CDS.274) and (ERR2230061.contigs.RAST.CDS.277 or ERR2230061.contigs.RAST.CDS.276).
- proton [extracellular space] + Succinate [extracellular space] <-> proton [cytosol] + Succinate [cytosol]. succinate transport via proton symport, no gene assigned.
- Phosphoenolpyruvate [cytosol] + Sucrose [extracellular space] -> Pyruvate [cytosol] + Sucrose 6-phosphate [cytosol]. sucrose transport via PEP:Pyr PTS (EC 2.7.1.69), encoded by unknown genes and (ERR2230061.contigs.RAST.CDS.1944 or ERR2230061.contigs.RAST.CDS.4055 or ERR2230061.contigs.RAST.CDS.278) and unknown gene.
- ATP [cytosol] + Water [cytosol] + sulfoacetate [extracellular space] -> ADP [cytosol] + proton [cytosol] + hydrogenphosphate [cytosol] + sulfoacetate [cytosol]. sulfoacetate transport via ABC system, encoded by unknown genes and ERR2230061.contigs.RAST.CDS.3782.
- ATP [cytosol] + Water [cytosol] + Taurine [extracellular space] -> ADP [cytosol] + proton [cytosol] + hydrogenphosphate [cytosol] + Taurine [cytosol]. taurine transport via ABC system (EC 3.6.3.36), encoded by (ERR2230061.contigs.RAST.CDS.3782 and unknown genes or ERR2230061.contigs.RAST.CDS.3783.
- proton [cytosol] + Thiamin [extracellular space] <-> proton [extracellular space] + Thiamin [cytosol]. Thiamine Transport in via Proton Antiport, no gene assigned.
- Phosphoenolpyruvate [cytosol] + Trehalose [extracellular space] -> Pyruvate [cytosol] + alpha,alpha-Trehalose 6-phosphate [cytosol]. trehalose transport via PEP:Pyr PTS (EC 2.7.1.69), encoded by unknown gene and (ERR2230061.contigs.RAST.CDS.4055 or ERR2230061.contigs.RAST.CDS.1944 or ERR2230061.contigs.RAST.CDS.278) and unknown genes.
- proton [extracellular space] + tetradecanoate (n-C14:0) [extracellular space] -> proton [cytosol] + tetradecanoate (n-C14:0) [cytosol]. Tetradecanoate transport via proton symport, no gene assigned.
- proton [extracellular space] + L-tyrosine [extracellular space] <-> proton [cytosol] + L-tyrosine [cytosol]. L-tyrosine reversible transport via proton symport, no gene assigned.
- proton [extracellular space] + uracil [extracellular space] -> proton [cytosol] + uracil [cytosol]. uracil transport in via proton symport, encoded by ERR2230061.contigs.RAST.CDS.2794.
- Urea [extracellular space] <-> Urea [cytosol]. Urea Transport via Facilitate Diffusion, encoded by ERR2230061.contigs.RAST.CDS.4301.
- ATP [cytosol] + Water [cytosol] + L-valine [extracellular space] -> ADP [cytosol] + proton [cytosol] + hydrogenphosphate [cytosol] + L-valine [cytosol]. L-valine transport via ABC system, encoded by ERR2230061.contigs.RAST.CDS.2043 or ERR2230061.contigs.RAST.CDS.2038 or ERR2230061.contigs.RAST.CDS.2041 or ERR2230061.contigs.RAST.CDS.2042 or ERR2230061.contigs.RAST.CDS.2040.
- proton [extracellular space] + L-valine [extracellular space] <-> proton [cytosol] + L-valine [cytosol]. L-valine reversible transport via proton symport, encoded by ERR2230061.contigs.RAST.CDS.3801.
- proton [extracellular space] + Xanthine [extracellular space] -> proton [cytosol] + Xanthine [cytosol]. xanthine transport in via proton symport, encoded by ERR2230061.contigs.RAST.CDS.970.
- ATP [cytosol] + Water [cytosol] + aldehydo-D-xylose [extracellular space] -> ADP [cytosol] + proton [cytosol] + hydrogenphosphate [cytosol] + aldehydo-D-xylose [cytosol]. D-xylose transport via ABC system, encoded by unknown gene and ERR2230061.contigs.RAST.CDS.4141 and unknown gene.
- aldehydo-D-xylose [extracellular space] <-> aldehydo-D-xylose [cytosol]. D-Xylose Reversible Transport, encoded by ERR2230061.contigs.RAST.CDS.3971 or ERR2230061.contigs.RAST.CDS.388 or ERR2230061.contigs.RAST.CDS.3970 or ERR2230061.contigs.RAST.CDS.1029 or ERR2230061.contigs.RAST.CDS.3482.
- ATP [cytosol] + Water [cytosol] + Zinc [extracellular space] -> ADP [cytosol] + proton [cytosol] + hydrogenphosphate [cytosol] + Zinc [cytosol]. zinc transport via ABC system (EC 3.6.3.5), encoded by ERR2230061.contigs.RAST.CDS.3224 and ERR2230061.contigs.RAST.CDS.3222 and ERR2230061.contigs.RAST.CDS.3223.
- L-glutamate [extracellular space] + Sodium [extracellular space] -> L-glutamate [cytosol] + Sodium [cytosol]. Major Facilitator (Mfs) Tcdb:2.A.18.6.3, encoded by ERR2230061.contigs.RAST.CDS.1200 or ERR2230061.contigs.RAST.CDS.741.
- L-arginine [extracellular space] + Ornithine [cytosol] <-> L-arginine [cytosol] + Ornithine [extracellular space]. Y+Lat2 Utilized Transport, encoded by ERR2230061.contigs.RAST.CDS.1958 or ERR2230061.contigs.RAST.CDS.2346.
- Chloride [extracellular space] <-> Chloride [cytosol]. Major Facilitator(MFS) TCDB:2.A.1.14.6, encoded by ERR2230061.contigs.RAST.CDS.1505.
- ATP [cytosol] + Cu2+ [extracellular space] + Water [cytosol] -> ADP [cytosol] + Cu2+ [cytosol] + proton [cytosol] + hydrogenphosphate [cytosol]. Copper transport via ABC system (EC 3.6.3.4), encoded by ERR2230061.contigs.RAST.CDS.315 or ERR2230061.contigs.RAST.CDS.483 or ERR2230061.contigs.RAST.CDS.1955 or ERR2230061.contigs.RAST.CDS.1932 or ERR2230061.contigs.RAST.CDS.3962.
- ATP [cytosol] + Cu2+ [cytosol] + Water [cytosol] -> ADP [cytosol] + Cu2+ [extracellular space] + proton [cytosol] + hydrogenphosphate [cytosol]. Copper export via ATPase (EC 3.6.3, 3.6.3.4), encoded by ERR2230061.contigs.RAST.CDS.3962 or ERR2230061.contigs.RAST.CDS.1932 or ERR2230061.contigs.RAST.CDS.1955 or ERR2230061.contigs.RAST.CDS.483 or ERR2230061.contigs.RAST.CDS.315.
- potassium [extracellular space] <-> potassium [cytosol]. potassium transport via uniport reversible (facilitated diffusion), no gene assigned.
- proton [extracellular space] + potassium [cytosol] -> proton [cytosol] + potassium [extracellular space]. potassium proton antiporter irreversible, encoded by (ERR2230061.contigs.RAST.CDS.2534 or ERR2230061.contigs.RAST.CDS.3641) or ERR2230061.contigs.RAST.CDS.4147 or (ERR2230061.contigs.RAST.CDS.3640 or ERR2230061.contigs.RAST.CDS.2533 or ERR2230061.contigs.RAST.CDS.4148).
- ATP [cytosol] + Water [cytosol] + magnesium [extracellular space] -> ADP [cytosol] + proton [cytosol] + magnesium [cytosol] + hydrogenphosphate [cytosol]. magnesium transport via ABC system (EC 3.6.3.2), no gene assigned.
- magnesium [cytosol] <-> magnesium [extracellular space]. magnesium transport in/out via permease (no H+), encoded by ERR2230061.contigs.RAST.CDS.1720.
- ATP [cytosol] + Water [cytosol] + D-ribose [cytosol] -> ADP [cytosol] + proton [cytosol] + hydrogenphosphate [cytosol] + D-ribose [extracellular space]. D-ribose transport out via ABC system, encoded by ERR2230061.contigs.RAST.CDS.2705 and (ERR2230061.contigs.RAST.CDS.3828 or ERR2230061.contigs.RAST.CDS.2701) and (ERR2230061.contigs.RAST.CDS.2704 or ERR2230061.contigs.RAST.CDS.4254 or ERR2230061.contigs.RAST.CDS.4262 or ERR2230061.contigs.RAST.CDS.3827 or ERR2230061.contigs.RAST.CDS.4137 or ERR2230061.contigs.RAST.CDS.3238) and (ERR2230061.contigs.RAST.CDS.2408 or ERR2230061.contigs.RAST.CDS.4261 or ERR2230061.contigs.RAST.CDS.3826 or ERR2230061.contigs.RAST.CDS.2703).
- ATP [cytosol] + Water [cytosol] + D-ribose [extracellular space] -> ADP [cytosol] + proton [cytosol] + hydrogenphosphate [cytosol] + D-ribose [cytosol]. D-ribose transport via ABC system (EC 3.6.3.17), encoded by ERR2230061.contigs.RAST.CDS.2705 and (ERR2230061.contigs.RAST.CDS.2701 or ERR2230061.contigs.RAST.CDS.3828) and (ERR2230061.contigs.RAST.CDS.3826 or ERR2230061.contigs.RAST.CDS.4261 or ERR2230061.contigs.RAST.CDS.2408 or ERR2230061.contigs.RAST.CDS.2703) and (ERR2230061.contigs.RAST.CDS.3238 or ERR2230061.contigs.RAST.CDS.4137 or ERR2230061.contigs.RAST.CDS.4262 or ERR2230061.contigs.RAST.CDS.3827 or ERR2230061.contigs.RAST.CDS.4254 or ERR2230061.contigs.RAST.CDS.2704).